AGORA2 Escherichia coli P0299917 7: Glycerophospholipid metabolism (part 2 of 2)
Organism: Escherichia coli P0299917 7
190 reactions and 28 genes.

98. anteisoheptadecanoyl-CDPdiacylglycerolsn-glycerol-3-phosphate 3-phosphatidyltransferase, EC 2.7.8.5
   CDP-1,2-dianteisoheptadecanoylglycerol (14-methyl-hexadecanoyl, anteiso-C17) + Glycerol 3-phosphate => CMP + H+ + Phosphatidylglycerophosphate (14-methyl-hexadecanoyl, anteiso-C17)  (cytosol)
   Genes: ECP02999177_RS11100 or ECP02999177_RS08035

99. anteisoheptadecanoyl-Phosphatidylglycerophosphate phosphohydrolase, EC 3.1.3.27
   H2O + Phosphatidylglycerophosphate (14-methyl-hexadecanoyl, anteiso-C17) => Phosphatidylglycerol (14-methyl-hexadecanoyl, anteiso-C17) + phosphate  (cytosol)
   Genes: ECP02999177_RS02320 or ECP02999177_RS07445

100. anteisoheptadecanoyl-CDPdiacylglycerol-serine O-phosphatidyltransferase, EC 2.7.8.8
   CDP-1,2-dianteisoheptadecanoylglycerol (14-methyl-hexadecanoyl, anteiso-C17) + L-serine => CMP + H+ + Phosphatidylserine (14-methyl-hexadecanoyl, anteiso-C17)  (cytosol)
   Genes: ECP02999177_RS14505

101. anteisoheptadecanoyl-phosphatidylserine decarboxylase, EC 4.1.1.65
   H+ + Phosphatidylserine (14-methyl-hexadecanoyl, anteiso-C17) => CO2 + Phosphatidylethanolamine (14-methyl-hexadecanoyl, anteiso-C17)  (cytosol)
   Genes: ECP02999177_RS23135

102. isotetradecanoyl-glycerol-3-phosphate O-acyltransferase, EC 2.3.1.15
   Glycerol 3-phosphate + H+ + fa1coa,Iso-C14:0 CoA Isotetradecanoyl-CoA => 1-isotetradecanoyl-sn-glycerol 3-phosphate (12-methyl-tridecanoyl, iso-C14) + CoA  (cytosol)
   Genes: ECP02999177_RS22530 or (ECP02999177_RS17190 and ECP02999177_RS06565)

103. isotetradecanoyl-1-acylglycerol-3-phosphate O-acyltransferase, EC 2.3.1.51
   1-isotetradecanoyl-sn-glycerol 3-phosphate (12-methyl-tridecanoyl, iso-C14) + fa1coa,Iso-C14:0 CoA Isotetradecanoyl-CoA => CoA + H+ + 1,2-diisotetradecanoyl-sn-glycerol 3-phosphate (12-methyl-tridecanoyl, iso-C14)  (cytosol)
   Genes: ECP02999177_RS16950

104. isotetradecanoyl-phosphatidate cytidylyltransferase, EC 2.7.7.41
   CTP + H+ + 1,2-diisotetradecanoyl-sn-glycerol 3-phosphate (12-methyl-tridecanoyl, iso-C14) => CDP-1,2-diisotetradecanoylglycerol (12-methyl-tridecanoyl, iso-C14) + Diphosphate  (cytosol)
   Genes: ECP02999177_RS00860 or ECP02999177_RS08040

105. isotetradecanoyl-CDPdiacylglycerolsn-glycerol-3-phosphate 3-phosphatidyltransferase, EC 2.7.8.5
   CDP-1,2-diisotetradecanoylglycerol (12-methyl-tridecanoyl, iso-C14) + Glycerol 3-phosphate => CMP + H+ + Phosphatidylglycerophosphate (12-methyltridecanoyl, iso-C14)  (cytosol)
   Genes: ECP02999177_RS08035 or ECP02999177_RS11100

106. isotetradecanoyl-Phosphatidylglycerophosphate phosphohydrolase, EC 3.1.3.27
   H2O + Phosphatidylglycerophosphate (12-methyltridecanoyl, iso-C14) => Phosphatidylglycerol (12-methyltridecanoyl, iso-C14) + phosphate  (cytosol)
   Genes: ECP02999177_RS02320 or ECP02999177_RS07445

107. isotetradecanoyl-CDPdiacylglycerol-serine O-phosphatidyltransferase, EC 2.7.8.8
   CDP-1,2-diisotetradecanoylglycerol (12-methyl-tridecanoyl, iso-C14) + L-serine => CMP + H+ + Phosphatidylserine (12-methyl-tridecanoyl, iso-C14)  (cytosol)
   Genes: ECP02999177_RS14505

108. isotetradecanoyl-phosphatidylserine decarboxylase, EC 4.1.1.65
   H+ + Phosphatidylserine (12-methyl-tridecanoyl, iso-C14) => CO2 + Phosphatidylethanolamine (12-methyl-tridecanoyl, iso-C14)  (cytosol)
   Genes: ECP02999177_RS23135

109. isopentadecanoyl-glycerol-3-phosphate O-acyltransferase, EC 2.3.1.15
   Glycerol 3-phosphate + H+ + fa3coa,Iso-C15:0 CoA Isopentadecanoyl-CoA => 1-isopentadecanoyl-sn-glycerol 3-phosphate (13-methyl-tetradecanoyl, iso-C15) + CoA  (cytosol)
   Genes: ECP02999177_RS22530 or (ECP02999177_RS17190 and ECP02999177_RS06565)

110. isopentadecanoyl-1-acylglycerol-3-phosphate O-acyltransferase, EC 2.3.1.51
   1-isopentadecanoyl-sn-glycerol 3-phosphate (13-methyl-tetradecanoyl, iso-C15) + fa3coa,Iso-C15:0 CoA Isopentadecanoyl-CoA => CoA + H+ + 1,2-diisopentadecanoyl-sn-glycerol 3-phosphate (13-methyl-tetradecanoyl, iso-C15)  (cytosol)
   Genes: ECP02999177_RS16950

111. isopentadecanoyl-phosphatidate cytidylyltransferase, EC 2.7.7.41
   CTP + H+ + 1,2-diisopentadecanoyl-sn-glycerol 3-phosphate (13-methyl-tetradecanoyl, iso-C15) => CDP-1,2-diisopentadecanoylglycerol (13-methyl-tetradecanoyl, iso-C15) + Diphosphate  (cytosol)
   Genes: ECP02999177_RS00860 or ECP02999177_RS08040

112. isopentadecanoyl-CDPdiacylglycerolsn-glycerol-3-phosphate 3-phosphatidyltransferase, EC 2.7.8.5
   CDP-1,2-diisopentadecanoylglycerol (13-methyl-tetradecanoyl, iso-C15) + Glycerol 3-phosphate => CMP + H+ + Phosphatidylglycerophosphate (13-methyltetradecanoyl, iso-C15)  (cytosol)
   Genes: ECP02999177_RS08035 or ECP02999177_RS11100

113. isopentadecanoyl-Phosphatidylglycerophosphate phosphohydrolase, EC 3.1.3.27
   H2O + Phosphatidylglycerophosphate (13-methyltetradecanoyl, iso-C15) => Phosphatidylglycerol (13-methyltetradecanoyl, iso-C15) + phosphate  (cytosol)
   Genes: ECP02999177_RS02320 or ECP02999177_RS07445

114. isopentadecanoyl-CDPdiacylglycerol-serine O-phosphatidyltransferase, EC 2.7.8.8
   CDP-1,2-diisopentadecanoylglycerol (13-methyl-tetradecanoyl, iso-C15) + L-serine => CMP + H+ + Phosphatidylserine (13-methyl-tetradecanoyl, iso-C15)  (cytosol)
   Genes: ECP02999177_RS14505

115. isopentadecanoyl-phosphatidylserine decarboxylase, EC 4.1.1.65
   H+ + Phosphatidylserine (13-methyl-tetradecanoyl, iso-C15) => CO2 + Phosphatidylethanolamine (13-methyl-tetradecanoyl, iso-C15)  (cytosol)
   Genes: ECP02999177_RS23135

116. isohexadecanoyl-glycerol-3-phosphate O-acyltransferase, EC 2.3.1.15
   Glycerol 3-phosphate + H+ + fa6coa,Iso-C16:0 CoA Isohexadecanoyl-CoA => 1-isohexadecanoyl-sn-glycerol 3-phosphate (14-methyl-pentadecanoyl, iso-C16) + CoA  (cytosol)
   Genes: ECP02999177_RS22530 or (ECP02999177_RS06565 and ECP02999177_RS17190)

117. isohexadecanoyl-1-acylglycerol-3-phosphate O-acyltransferase, EC 2.3.1.51
   1-isohexadecanoyl-sn-glycerol 3-phosphate (14-methyl-pentadecanoyl, iso-C16) + fa6coa,Iso-C16:0 CoA Isohexadecanoyl-CoA => CoA + H+ + 1,2-diisohexadecanoyl-sn-glycerol 3-phosphate (14-methyl-pentadecanoyl, iso-C16)  (cytosol)
   Genes: ECP02999177_RS16950

118. isohexadecanoyl-phosphatidate cytidylyltransferase, EC 2.7.7.41
   CTP + H+ + 1,2-diisohexadecanoyl-sn-glycerol 3-phosphate (14-methyl-pentadecanoyl, iso-C16) => CDP-1,2-diisohexadecanoylglycerol (14-methyl-pentadecanoyl, iso-C16) + Diphosphate  (cytosol)
   Genes: ECP02999177_RS00860 or ECP02999177_RS08040

119. isohexadecanoyl-CDPdiacylglycerolsn-glycerol-3-phosphate 3-phosphatidyltransferase, EC 2.7.8.5
   CDP-1,2-diisohexadecanoylglycerol (14-methyl-pentadecanoyl, iso-C16) + Glycerol 3-phosphate => CMP + H+ + Phosphatidylglycerophosphate (14-methylpentadecanoyl, iso-C16)  (cytosol)
   Genes: ECP02999177_RS11100 or ECP02999177_RS08035

120. isohexadecanoyl-Phosphatidylglycerophosphate phosphohydrolase, EC 3.1.3.27
   H2O + Phosphatidylglycerophosphate (14-methylpentadecanoyl, iso-C16) => Phosphatidylglycerol (14-methylpentadecanoyl, iso-C16) + phosphate  (cytosol)
   Genes: ECP02999177_RS02320 or ECP02999177_RS07445

121. isohexadecanoyl-CDPdiacylglycerol-serine O-phosphatidyltransferase, EC 2.7.8.8
   CDP-1,2-diisohexadecanoylglycerol (14-methyl-pentadecanoyl, iso-C16) + L-serine => CMP + H+ + Phosphatidylserine (14-methyl-pentadecanoyl, iso-C16)  (cytosol)
   Genes: ECP02999177_RS14505

122. isohexadecanoyl-phosphatidylserine decarboxylase, EC 4.1.1.65
   H+ + Phosphatidylserine (14-methyl-pentadecanoyl, iso-C16) => CO2 + Phosphatidylethanolamine (14-methyl-pentadecanoyl, iso-C16)  (cytosol)
   Genes: ECP02999177_RS23135

123. isoheptadecanoyl-glycerol-3-phosphate O-acyltransferase, EC 2.3.1.15
   Glycerol 3-phosphate + fa11coa, Iso-C17:0 CoA Isoheptadecanoyl-CoA => 1-isoheptadecanoyl-sn-glycerol 3-phosphate (15-methyl-hexadecanoyl, iso-C17) + CoA  (cytosol)
   Genes: ECP02999177_RS22530 or (ECP02999177_RS17190 and ECP02999177_RS06565)

124. isoheptadecanoyl-1-acylglycerol-3-phosphate O-acyltransferase, EC 2.3.1.51
   1-isoheptadecanoyl-sn-glycerol 3-phosphate (15-methyl-hexadecanoyl, iso-C17) + fa11coa, Iso-C17:0 CoA Isoheptadecanoyl-CoA => CoA + 1,2-diisoheptadecanoyl-sn-glycerol 3-phosphate (15-methyl-hexadecanoyl, iso-C17)  (cytosol)
   Genes: ECP02999177_RS16950

125. isoheptadecanoyl-phosphatidate cytidylyltransferase, EC 2.7.7.41
   CTP + H+ + 1,2-diisoheptadecanoyl-sn-glycerol 3-phosphate (15-methyl-hexadecanoyl, iso-C17) => CDP-1,2-diisoheptadecanoylglycerol (15-methyl-hexadecanoyl, iso-C17) + Diphosphate  (cytosol)
   Genes: ECP02999177_RS08040 or ECP02999177_RS00860

126. isoheptadecanoyl-CDPdiacylglycerolsn-glycerol-3-phosphate 3-phosphatidyltransferase, EC 2.7.8.5
   CDP-1,2-diisoheptadecanoylglycerol (15-methyl-hexadecanoyl, iso-C17) + Glycerol 3-phosphate => CMP + H+ + Phosphatidylglycerophosphate (15-methyl-hexadecanoyl, iso-C17)  (cytosol)
   Genes: ECP02999177_RS11100 or ECP02999177_RS08035

127. isoheptadecanoyl-Phosphatidylglycerophosphate phosphohydrolase, EC 3.1.3.27
   H2O + Phosphatidylglycerophosphate (15-methyl-hexadecanoyl, iso-C17) => Phosphatidylglycerol (15-methyl-hexadecanoyl, iso-C17) + phosphate  (cytosol)
   Genes: ECP02999177_RS02320 or ECP02999177_RS07445

128. isoheptadecanoyl-CDPdiacylglycerol-serine O-phosphatidyltransferase, EC 2.7.8.8
   CDP-1,2-diisoheptadecanoylglycerol (15-methyl-hexadecanoyl, iso-C17) + L-serine => CMP + H+ + Phosphatidylserine (15-methyl-hexadecanoyl, iso-C17)  (cytosol)
   Genes: ECP02999177_RS14505

129. isoheptadecanoyl-phosphatidylserine decarboxylase, EC 4.1.1.65
   H+ + Phosphatidylserine (15-methyl-hexadecanoyl, iso-C17) => CO2 + Phosphatidylethanolamine (15-methyl-hexadecanoyl, iso-C17)  (cytosol)
   Genes: ECP02999177_RS23135

130. Glycerol-3-Phosphate Dehydrogenase (NAD), EC 1.1.1.94
   Glycerol 3-phosphate + NAD+ <=> Dihydroxyacetone phosphate + H+ + NADH  (cytosol)
   Genes: ECP02999177_RS20145

131. Alkaline Phosphatase, EC 3.1.3.1
   Dihydroxyacetone phosphate + H2O => glycerone + phosphate  (cytosol)
   Genes: ECP02999177_RS02135

132. glycerol-3-phosphate dehydrogenase (NADP), EC 1.1.1.94
   Glycerol 3-phosphate + NADP+ => Dihydroxyacetone phosphate + H+ + NADPH  (cytosol)
   Genes: ECP02999177_RS20145

133. glycerol-3-phosphate dehydrogenase (ubiquinone-8), EC 1.1.99.5
   Glycerol 3-phosphate + Ubiquinone-8 => Dihydroxyacetone phosphate + Ubiquinol-8  (cytosol)
   Genes: ECP02999177_RS18945 or (ECP02999177_RS12830 and ECP02999177_RS12835)

134. glycerol-3-phosphate dehydrogenase (menaquinone-8), EC 1.1.99.5
   Glycerol 3-phosphate + Menaquinone 8 => Dihydroxyacetone phosphate + Menaquinol 8  (cytosol)
   Genes: ECP02999177_RS18945 or (ECP02999177_RS12835 and ECP02999177_RS12830)

135. glycerol-3-phosphate dehydrogenase (demethylmenaquinone-8), EC 1.1.99.5
   2-Demethylmenaquinone 8 + Glycerol 3-phosphate => 2-Demethylmenaquinol 8 + Dihydroxyacetone phosphate  (cytosol)
   Genes: ECP02999177_RS18945 or (ECP02999177_RS12835 and ECP02999177_RS12830)

136. glycerol 3 phosphate dehydrogenase FAD irreversible
   FAD + Glycerol 3-phosphate => Dihydroxyacetone phosphate + FADH2  (cytosol)
   Genes: ECP02999177_RS12835 or ECP02999177_RS18945 or ECP02999177_RS12830

137. Phosphatidylserine syntase (n-C14:0), EC 2.7.8.8
   CDP-1,2-ditetradecanoylglycerol + L-serine => CMP + H+ + phosphatidylserine (ditetradecanoyl, n-C14:0)  (cytosol)
   Genes: ECP02999177_RS14505

138. Phosphatidylserine decarboxylase (n-C14:0), EC 4.1.1.65
   H+ + phosphatidylserine (ditetradecanoyl, n-C14:0) => CO2 + phosphatidylethanolamine (ditetradecanoyl, n-C14:0)  (cytosol)
   Genes: ECP02999177_RS23135

139. 6-carboxyhexanoate-CoA ligase, EC 6.2.1.14
   ATP + CoA + Pimelate => AMP + Pimeloyl-CoA + Diphosphate  (cytosol)

140. diacylglycerol kinase (n-C12:0), EC 2.7.1.107
   1,2-Diacyl-sn-glycerol (didodecanoyl, n-C12:0) + ATP => ADP + H+ + 1,2-didodecanoyl-sn-glycerol 3-phosphate  (cytosol)
   Genes: ECP02999177_RS22535

141. diacylglycerol kinase (n-C14:0), EC 2.7.1.107
   1,2-Diacyl-sn-glycerol (ditetradecanoyl, n-C14:0) + ATP => ADP + H+ + 1,2-ditetradecanoyl-sn-glycerol 3-phosphate  (cytosol)
   Genes: ECP02999177_RS22535

142. diacylglycerol kinase (n-C14:1), EC 2.7.1.107
   1,2-Diacyl-sn-glycerol (ditetradec-7-enoyl, n-C14:1) + ATP => ADP + H+ + 1,2-ditetradec-7-enoyl-sn-glycerol 3-phosphate  (cytosol)
   Genes: ECP02999177_RS22535

143. diacylglycerol kinase (n-C16:0), EC 2.7.1.107
   1,2-Diacyl-sn-glycerol (dihexadecanoyl, n-C16:0) + ATP => ADP + H+ + 1,2-dihexadecanoyl-sn-glycerol 3-phosphate  (cytosol)
   Genes: ECP02999177_RS22535

144. diacylglycerol kinase (n-C16:1), EC 2.7.1.107
   1,2-Diacyl-sn-glycerol (dihexadec-9-enoyl, n-C16:1) + ATP => ADP + H+ + 1,2-dihexadec-9-enoyl-sn-glycerol 3-phosphate  (cytosol)
   Genes: ECP02999177_RS22535

145. diacylglycerol kinase (n-C18:0), EC 2.7.1.107
   1,2-Diacyl-sn-glycerol (dioctadecanoyl, n-C18:0) + ATP => ADP + H+ + 1,2-dioctadecanoyl-sn-glycerol 3-phosphate  (cytosol)
   Genes: ECP02999177_RS22535

146. diacylglycerol kinase (n-C18:1), EC 2.7.1.107
   1,2-Diacyl-sn-glycerol (dioctadec-11-enoyl, n-C18:1) + ATP => ADP + H+ + 1,2-dioctadec-11-enoyl-sn-glycerol 3-phosphate  (cytosol)
   Genes: ECP02999177_RS22535

147. Glycerophosphodiester Phosphodiesterase (Glycerophosphocholine), EC 3.1.4.2, 3.1.4.46
   sn-Glycero-3-phosphocholine + H2O => Choline + Glycerol 3-phosphate + H+  (cytosol)
   Genes: ECP02999177_RS19060 or ECP02999177_RS12820

148. anteisoheptadecanoyl-Diacylglycerol kinase, EC 2.7.1.107
   1,2-Dianteisoheptadecanoyl-sn-glycerol + ATP => ADP + H+ + 1,2-dianteisoheptadecanoyl-sn-glycerol 3-phosphate (14-methyl-hexadecanoyl, anteiso-C17)  (cytosol)
   Genes: ECP02999177_RS22535

149. anteisopentadecanoyl-Diacylglycerol kinase, EC 2.7.1.107
   1,2-Dianteisopentadecanoyl-sn-glycerol + ATP => ADP + H+ + 1,2-dianteisopentadecanoyl-sn-glycerol 3-phosphate (12-methyl-tetradecanoyl, anteiso-C15)  (cytosol)
   Genes: ECP02999177_RS22535

150. isoheptadecanoyl-Diacylglycerol kinase, EC 2.7.1.107
   1,2-Diisoheptadecanoyl-sn-glycerol + ATP => ADP + H+ + 1,2-diisoheptadecanoyl-sn-glycerol 3-phosphate (15-methyl-hexadecanoyl, iso-C17)  (cytosol)
   Genes: ECP02999177_RS22535

151. isohexadecanoyl-Diacylglycerol kinase, EC 2.7.1.107
   1,2-Diisohexadecanoyl-sn-glycerol + ATP => ADP + H+ + 1,2-diisohexadecanoyl-sn-glycerol 3-phosphate (14-methyl-pentadecanoyl, iso-C16)  (cytosol)
   Genes: ECP02999177_RS22535

152. isopentadecanoyl-Diacylglycerol kinase, EC 2.7.1.107
   1,2-Diisopentadecanoyl-sn-glycerol + ATP => ADP + H+ + 1,2-diisopentadecanoyl-sn-glycerol 3-phosphate (13-methyl-tetradecanoyl, iso-C15)  (cytosol)
   Genes: ECP02999177_RS22535

153. isotetradecanoyl-Diacylglycerol kinase, EC 2.7.1.107
   1,2-Diisotetradecanoyl-sn-glycerol + ATP => ADP + H+ + 1,2-diisotetradecanoyl-sn-glycerol 3-phosphate (12-methyl-tridecanoyl, iso-C14)  (cytosol)
   Genes: ECP02999177_RS22535

154. Lysophospholipase L1 (2-acylglycerophosphoethanolamine, n-C12:0), EC 3.1.1.5
   1-Acyl-sn-glycero-3-phosphoethanolamine (n-C12:0) + H2O => laurate + sn-Glycero-3-phosphoethanolamine + H+  (cytosol)
   Genes: ECP02999177_RS21345

155. Glycerophosphodiester phosphodiesterase (Glycerophosphoethanolamine), EC 3.1.4.46
   sn-Glycero-3-phosphoethanolamine + H2O => Ethanolamine + Glycerol 3-phosphate + H+  (cytosol)
   Genes: ECP02999177_RS19060 or ECP02999177_RS12820

156. Lysophospholipase L1 (2-acylglycerophosphoethanolamine, n-C14:0), EC 3.1.1.5
   1-Acyl-sn-glycero-3-phosphoethanolamine (n-C14:0) + H2O => sn-Glycero-3-phosphoethanolamine + H+ + tetradecanoate (n-C14:0)  (cytosol)
   Genes: ECP02999177_RS21345

157. Lysophospholipase L1 (2-acylglycerophosphoethanolamine, n-C14:1), EC 3.1.1.5
   1-Acyl-sn-glycero-3-phosphoethanolamine (n-C14:1) + H2O => sn-Glycero-3-phosphoethanolamine + H+ + tetradecenoate (n-C14:1)  (cytosol)
   Genes: ECP02999177_RS21345

158. Lysophospholipase L1 (2-acylglycerophosphoethanolamine, n-C16:0), EC 3.1.1.5
   1-Acyl-sn-glycero-3-phosphoethanolamine (n-C16:0) + H2O => sn-Glycero-3-phosphoethanolamine + H+ + Hexadecanoate (n-C16:0)  (cytosol)
   Genes: ECP02999177_RS21345

159. Lysophospholipase L1 (2-acylglycerophosphoethanolamine, n-C16:1), EC 3.1.1.5
   1-Acyl-sn-glycero-3-phosphoethanolamine (n-C16:1) + H2O => sn-Glycero-3-phosphoethanolamine + H+ + Hexadecenoate (n-C16:1)  (cytosol)
   Genes: ECP02999177_RS21345

160. Lysophospholipase L1 (2-acylglycerophosphoethanolamine, n-C18:0), EC 3.1.1.5
   1-Acyl-sn-glycero-3-phosphoethanolamine (n-C18:0) + H2O => sn-Glycero-3-phosphoethanolamine + H+ + octadecanoate (n-C18:0)  (cytosol)
   Genes: ECP02999177_RS21345

161. Lysophospholipase L1 (2-acylglycerophosphoethanolamine, n-C18:1), EC 3.1.1.5
   1-Acyl-sn-glycero-3-phosphoethanolamine (n-C18:1) + H2O => sn-Glycero-3-phosphoethanolamine + H+ + octadecenoate (n-C18:1)  (cytosol)
   Genes: ECP02999177_RS21345

162. Lysophospholipase L1 (2-acylglycerophosphoglycerol, n-C12:0), EC 3.1.1.5
   1-Acyl-sn-glycero-3-phosphoglycerol (n-C12:0) + H2O => laurate + Glycerophosphoglycerol + H+  (cytosol)
   Genes: ECP02999177_RS21345

163. Glycerophosphodiester phosphodiesterase (Glycerophosphoglycerol), EC 3.1.4.46
   Glycerophosphoglycerol + H2O => Glycerol 3-phosphate + Glycerol + H+  (cytosol)
   Genes: ECP02999177_RS19060 or ECP02999177_RS12820

164. Lysophospholipase L1 (2-acylglycerophosphoglycerol, n-C14:0), EC 3.1.1.5
   1-Acyl-sn-glycero-3-phosphoglycerol (n-C14:0) + H2O => Glycerophosphoglycerol + H+ + tetradecanoate (n-C14:0)  (cytosol)
   Genes: ECP02999177_RS21345

165. Lysophospholipase L1 (2-acylglycerophosphoglycerol, n-C14:1), EC 3.1.1.5
   1-Acyl-sn-glycero-3-phosphoglycerol (n-C14:1) + H2O => Glycerophosphoglycerol + H+ + tetradecenoate (n-C14:1)  (cytosol)
   Genes: ECP02999177_RS21345

166. Lysophospholipase L1 (2-acylglycerophosphoglycerol, n-C16:0), EC 3.1.1.5
   1-Acyl-sn-glycero-3-phosphoglycerol (n-C16:0) + H2O => Glycerophosphoglycerol + H+ + Hexadecanoate (n-C16:0)  (cytosol)
   Genes: ECP02999177_RS21345

167. Lysophospholipase L1 (2-acylglycerophosphoglycerol, n-C16:1), EC 3.1.1.5
   1-Acyl-sn-glycero-3-phosphoglycerol (n-C16:1) + H2O => Glycerophosphoglycerol + H+ + Hexadecenoate (n-C16:1)  (cytosol)
   Genes: ECP02999177_RS21345

168. Lysophospholipase L1 (2-acylglycerophosphoglycerol, n-C18:0), EC 3.1.1.5
   1-Acyl-sn-glycero-3-phosphoglycerol (n-C18:0) + H2O => Glycerophosphoglycerol + H+ + octadecanoate (n-C18:0)  (cytosol)
   Genes: ECP02999177_RS21345

169. Lysophospholipase L1 (2-acylglycerophosphoglycerol, n-C18:1), EC 3.1.1.5
   1-Acyl-sn-glycero-3-phosphoglycerol (n-C18:1) + H2O => Glycerophosphoglycerol + H+ + octadecenoate (n-C18:1)  (cytosol)
   Genes: ECP02999177_RS21345

170. Lysophospholipase L2 (2-acylglycerophosphotidate, n-C12:0), EC 3.1.1.5
   2-dodecanoyl-sn-glycerol 3-phosphate + H2O => laurate + Glycerol 3-phosphate + 2 H+  (cytosol)
   Genes: ECP02999177_RS21345

171. Lysophospholipase L2 (2-acylglycerophosphotidate, n-C14:0), EC 3.1.1.5
   2-tetradecanoyl-sn-glycerol 3-phosphate + H2O => Glycerol 3-phosphate + 2 H+ + tetradecanoate (n-C14:0)  (cytosol)
   Genes: ECP02999177_RS21345

172. Lysophospholipase L2 (2-acylglycerophosphotidate, n-C14:1), EC 3.1.1.5
   2-tetradec-7-enoyl-sn-glycerol 3-phosphate + H2O => Glycerol 3-phosphate + 2 H+ + tetradecenoate (n-C14:1)  (cytosol)
   Genes: ECP02999177_RS21345

173. Lysophospholipase L2 (2-acylglycerophosphotidate, n-C16:0), EC 3.1.1.5
   2-hexadecanoyl-sn-glycerol 3-phosphate + H2O => Glycerol 3-phosphate + 2 H+ + Hexadecanoate (n-C16:0)  (cytosol)
   Genes: ECP02999177_RS21345

174. Lysophospholipase L2 (2-acylglycerophosphotidate, n-C16:1), EC 3.1.1.5
   2-hexadec-9-enoyl-sn-glycerol 3-phosphate + H2O => Glycerol 3-phosphate + 2 H+ + Hexadecenoate (n-C16:1)  (cytosol)
   Genes: ECP02999177_RS21345

175. Lysophospholipase L2 (2-acylglycerophosphotidate, n-C18:0), EC 3.1.1.5
   2-octadecanoyl-sn-glycerol 3-phosphate + H2O => Glycerol 3-phosphate + 2 H+ + octadecanoate (n-C18:0)  (cytosol)
   Genes: ECP02999177_RS21345

176. Lysophospholipase L2 (2-acylglycerophosphotidate, n-C18:1), EC 3.1.1.5
   2-octadec-11-enoyl-sn-glycerol 3-phosphate + H2O => Glycerol 3-phosphate + 2 H+ + octadecenoate (n-C18:1)  (cytosol)
   Genes: ECP02999177_RS21345

177. Lysophospholipase L2 (2-acylglycerophosphoethanolamine, n-C12:0), EC 3.1.1.5
   2-Acyl-sn-glycero-3-phosphoethanolamine (n-C12:0) + H2O => laurate + sn-Glycero-3-phosphoethanolamine + H+  (cytosol)
   Genes: ECP02999177_RS21345

178. Lysophospholipase L2 (2-acylglycerophosphoethanolamine, n-C14:0), EC 3.1.1.5
   2-Acyl-sn-glycero-3-phosphoethanolamine (n-C14:0) + H2O => sn-Glycero-3-phosphoethanolamine + H+ + tetradecanoate (n-C14:0)  (cytosol)
   Genes: ECP02999177_RS21345

179. Lysophospholipase L2 (2-acylglycerophosphoethanolamine, n-C14:1), EC 3.1.1.5
   2-Acyl-sn-glycero-3-phosphoethanolamine (n-C14:1) + H2O => sn-Glycero-3-phosphoethanolamine + H+ + tetradecenoate (n-C14:1)  (cytosol)
   Genes: ECP02999177_RS21345

180. Lysophospholipase L2 (2-acylglycerophosphoethanolamine, n-C16:0), EC 3.1.1.5
   2-Acyl-sn-glycero-3-phosphoethanolamine (n-C16:0) + H2O => sn-Glycero-3-phosphoethanolamine + H+ + Hexadecanoate (n-C16:0)  (cytosol)
   Genes: ECP02999177_RS21345

181. Lysophospholipase L2 (2-acylglycerophosphoethanolamine, n-C16:1), EC 3.1.1.5
   2-Acyl-sn-glycero-3-phosphoethanolamine (n-C16:1) + H2O => sn-Glycero-3-phosphoethanolamine + H+ + Hexadecenoate (n-C16:1)  (cytosol)
   Genes: ECP02999177_RS21345

182. Lysophospholipase L2 (2-acylglycerophosphoethanolamine, n-C18:0), EC 3.1.1.5
   2-Acyl-sn-glycero-3-phosphoethanolamine (n-C18:0) + H2O => sn-Glycero-3-phosphoethanolamine + H+ + octadecanoate (n-C18:0)  (cytosol)
   Genes: ECP02999177_RS21345

183. Lysophospholipase L2 (2-acylglycerophosphoethanolamine, n-C18:1), EC 3.1.1.5
   2-Acyl-sn-glycero-3-phosphoethanolamine (n-C18:1) + H2O => sn-Glycero-3-phosphoethanolamine + H+ + octadecenoate (n-C18:1)  (cytosol)
   Genes: ECP02999177_RS21345

184. Lysophospholipase L2 (2-acylglycerophosphoglycerol, n-C12:0), EC 3.1.1.5
   2-Acyl-sn-glycero-3-phosphoglycerol (n-C12:0) + H2O => laurate + Glycerophosphoglycerol + H+  (cytosol)
   Genes: ECP02999177_RS21345

185. Lysophospholipase L2 (2-acylglycerophosphoglycerol, n-C14:0), EC 3.1.1.5
   2-Acyl-sn-glycero-3-phosphoglycerol (n-C14:0) + H2O => Glycerophosphoglycerol + H+ + tetradecanoate (n-C14:0)  (cytosol)
   Genes: ECP02999177_RS21345

186. Lysophospholipase L2 (2-acylglycerophosphoglycerol, n-C14:1), EC 3.1.1.5
   2-Acyl-sn-glycero-3-phosphoglycerol (n-C14:1) + H2O => Glycerophosphoglycerol + H+ + tetradecenoate (n-C14:1)  (cytosol)
   Genes: ECP02999177_RS21345

187. Lysophospholipase L2 (2-acylglycerophosphoglycerol, n-C16:0), EC 3.1.1.5
   2-Acyl-sn-glycero-3-phosphoglycerol (n-C16:0) + H2O => Glycerophosphoglycerol + H+ + Hexadecanoate (n-C16:0)  (cytosol)
   Genes: ECP02999177_RS21345

188. Lysophospholipase L2 (2-acylglycerophosphoglycerol, n-C16:1), EC 3.1.1.5
   2-Acyl-sn-glycero-3-phosphoglycerol (n-C16:1) + H2O => Glycerophosphoglycerol + H+ + Hexadecenoate (n-C16:1)  (cytosol)
   Genes: ECP02999177_RS21345

189. Lysophospholipase L2 (2-acylglycerophosphoglycerol, n-C18:0), EC 3.1.1.5
   2-Acyl-sn-glycero-3-phosphoglycerol (n-C18:0) + H2O => Glycerophosphoglycerol + H+ + octadecanoate (n-C18:0)  (cytosol)
   Genes: ECP02999177_RS21345

190. Lysophospholipase L2 (2-acylglycerophosphoglycerol, n-C18:1), EC 3.1.1.5
   2-Acyl-sn-glycero-3-phosphoglycerol (n-C18:1) + H2O => Glycerophosphoglycerol + H+ + octadecenoate (n-C18:1)  (cytosol)
   Genes: ECP02999177_RS21345